One subsystem of Path2Models BMID000000141191, a genome-scale metabolic model of Acidaminococcus fermentans (strain ATCC 25085 / DSM 20731 / VR4): 15 reactions and 12 genes.
The model assigns no subsystems; reactions are grouped by the KEGG pathway of their KEGG reaction, so a group may be only a fragment of its pathway. Arrows are two-way because the pipeline did not curate directions.

reaction | equation | compartment | EC | gene rule | PMID
L-ornithine carboxy-lyase (putrescine-forming) | H(+) + L-ornithinium(1+) <-> putrescine + CO(2) | intracellular | 4.1.1.17 | ACFER_RS00725 | -
Isocitrate:NADP+ oxidoreductase (decarboxylating) | CO(2) + 2-oxoglutarate + NADPH <-> NADP(+) + isocitrate(3-) | intracellular | 1.1.1.42 | ACFER_RS03170 or ACFER_RS10075 | -
6-phospho-D-gluconate:NADP+ 2-oxidoreductase (decarboxylating) | CO(2) + D-ribulose 5-phosphate(2-) + NADPH <-> 6-phosphonatooxy-D-gluconate + NADP(+) | intracellular | 1.1.1.-, 1.1.1.44 | MetaCyc_GHUL_219_MONOMER or MetaCyc_GHUL_2112_MONOMER | -
6-phospho-D-gluconate:NADP+ 2-oxidoreductase | H(+) + 6-phospho-2-dehydro-D-gluconate(3-) + NADPH <-> 6-phosphonatooxy-D-gluconate + NADP(+) | intracellular | 1.1.1.43 | MetaCyc_GHUL_2112_MONOMER | -
D-glucose-6-phosphate:NADP+ 1-oxidoreductase | H(+) + 6-O-phosphono-D-glucono-1,5-lactone + NADPH <-> NADP(+) + beta-D-glucose 6-phosphate(2-) | intracellular | 1.1.1.49 | - | -
S-adenosylmethioninamine:putrescine 3-aminopropyltransferase | H(+) + spermidine(3+) + 5'-S-methyl-5'-thioadenosine <-> putrescine + S-adenosylmethioninaminium | intracellular | 2.5.1.16 | speE or MetaCyc_GHUL_1967_MONOMER | -
S-adenosylmethioninamine:spermidine 3-aminopropyltransferase | H(+) + 5'-S-methyl-5'-thioadenosine + spermine(4+) <-> spermidine(3+) + S-adenosylmethioninaminium | intracellular | 2.5.1.16, 2.5.1.22 | speE | -
S-adenosylmethioninamine:cadaverine 3-aminopropyltransferase | H(+) + 5'-S-methyl-5'-thioadenosine + aminopropylcadaverine <-> S-adenosylmethioninaminium + cadaverine | intracellular | 2.5.1.16 | speE | -
(5-Glutamyl)-peptide:amino-acid 5-glutamyltransferase | H2O + R-S-Glutathione <-> H(+) + R-S-Cysteinylglycine + L-glutamate | intracellular | 2.3.2.2 | ACFER_RS10445 | -
R04951 | H2O + R-S-Cysteinylglycine <-> S-alkyl-L-cysteine + glycine | intracellular | 3.4.11.1, 3.4.11.2, 3.4.11.23, 3.4.13.- | ACFER_RS01565 or ACFER_RS08925 | -
L-cysteinylglycine dipeptidase | H2O + L-cysteinylglycine <-> glycine + L-cysteine zwitterion | intracellular | 3.4.11.1, 3.4.11.2, 3.4.11.23, 3.4.13.-, 3.4.13.18, 3.4.13.3 | ACFER_RS01565 or ACFER_RS08925 or MetaCyc_GHUL_1818_MONOMER | -
glutathione gamma-glutamylaminopeptidase | H2O + glutathione <-> L-cysteinylglycine + L-glutamate | intracellular | 2.3.2.2, 3.4.11.4, 3.4.19.13 | ACFER_RS10445 | -
glutathione:L-amino-acid 5-glutamyltransferase | H(+) + an L-amino acid + glutathione <-> 5-L-glutamyl amino acid + L-cysteinylglycine | intracellular | 2.3.2.2 | ACFER_RS10445 or MetaCyc_GHUL_2120_MONOMER | -
(5-L-Glutamyl)-L-amino-acid 5-glutamyltransferase (cyclizing) | H(+) + an L-amino acid + 5-oxo-L-prolinate <-> 5-L-glutamyl amino acid | intracellular | 2.3.2.4 | - | -
5-oxo-L-proline amidohydrolase (ATP-hydrolysing) | 2 H2O + ATP + 5-oxo-L-prolinate <-> H(+) + ADP + L-glutamate + phosphate | intracellular | 3.5.2.9 | - | -

Subsystem: Glutathione metabolism